Vitamin B6 metabolism in Pantoea rwandensis
Subsystem of KBase model GCF_000759475.1, a genome-scale metabolic model of Pantoea rwandensis. It holds 12 reactions and 11 genes.
The model file names no subsystems; reactions are grouped by the subsystem or pathway that their identifiers have in BiGG, VMH, KEGG or MetaCyc, so a group may be only a fragment of its pathway.

1. pyridoxine 5'-phosphate synthase (rxn04070_c0), EC 2.6.99.2
   1-deoxy-D-xylulose5-phosphate + 3-Amino-2-oxopropyl phosphate → 2 H2O + Phosphate + H+ + Pyridoxine phosphate  (cytosol)
   Genes: LH22_RS07555

2. ATP:pyridoxine 5'-phosphotransferase (rxn01396_c0), EC 2.7.1.-, 2.7.1.35
   ATP + Pyridoxol ⇌ ADP + H+ + Pyridoxine phosphate  (cytosol)
   Genes: LH22_RS13300

3. Pyridoxine 5-phosphate:oxygen oxidoreductase (deaminating) (rxn00209_c0), EC 1.4.3.5
   O2 + Pyridoxine phosphate → Pyridoxal phosphate + H2O2  (cytosol)
   Genes: LH22_RS13310

4. ATP:pyridoxal 5'-phosphotransferase (rxn00124_c0), EC 2.7.1.35
   ATP + Pyridoxal ⇌ ADP + Pyridoxal phosphate + H+  (cytosol)
   Genes: LH22_RS13300

5. D-erythrose 4-phosphate:NAD+ oxidoreductase (rxn01331_c0), EC 1.2.1.72
   H2O + NAD + D-Erythrose4-phosphate → NADH + 2 H+ + 4-Phosphoerythronate  (cytosol)
   Genes: (LH22_RS10595 and LH22_RS11295) or LH22_RS06210

6. 4-phospho-D-erythronate:NAD+ 2-oxidoreductase (rxn02939_c0), EC 1.1.1.290
   NAD + 4-Phosphoerythronate ⇌ NADH + H+ + 2-Oxo-3-hydroxy-4-phosphobutanoate  (cytosol)
   Genes: LH22_RS08580

7. O-Phospho-4-hydroxy-L-threonine:2-oxoglutarate aminotransferase (rxn03445_c0), EC 2.6.1.52
   2-Oxoglutarate + 4-(Phosphonooxy)-threonine ⇌ L-Glutamate + 2-Oxo-3-hydroxy-4-phosphobutanoate  (cytosol)
   Genes: LH22_RS15140

8. NAD-dependent threonine 4-phosphate dehydrogenase (rxn03951_c0), EC 1.1.1.262
   NAD + 4-(Phosphonooxy)-threonine ⇌ NADH + H+ + 2-Amino-3-oxo-4-phosphonooxybutyrate  (cytosol)
   Genes: LH22_RS18500 and LH22_RS18160

9. O-Phospho-4-hydroxy-L-threonine phospho-lyase (adding water) (rxn03446_c0), EC 4.2.3.1
   H2O + 4-(Phosphonooxy)-threonine → Phosphate + 4-Hydroxy-L-threonine  (cytosol)
   Genes: LH22_RS18615

10. ATP:pyridoxal 5'-phosphotransferase (rxn01807_c0), EC 2.7.1.35
   ATP + PM ⇌ ADP + H+ + Pyridoxamine phosphate  (cytosol)
   Genes: LH22_RS13300

11. Pyridoxamine-5'-phosphate:oxygen oxidoreductase (deaminating) (rxn00208_c0), EC 1.4.3.5
   H2O + O2 + Pyridoxamine phosphate → NH3 + Pyridoxal phosphate + H2O2  (cytosol)
   Genes: LH22_RS13310

12. Pyridoxal 5-phosphate synthase (rxn05144_c0)
   L-Glutamine + Glyceraldehyde3-phosphate + D-Ribulose5-phosphate → 3 H2O + Phosphate + Pyridoxal phosphate + L-Glutamate + H+  (cytosol)

Genes: LH22_RS07555, LH22_RS10595, LH22_RS11295, LH22_RS06210, LH22_RS13310, LH22_RS18500, LH22_RS18160, LH22_RS08580, LH22_RS13300, LH22_RS18615, LH22_RS15140